One subsystem of platelet (rlecover007/CHEME7700_FinalProject), a genome-scale metabolic model of Homo sapiens: 3 reactions and 8 genes.

1. 2-Hydroxybutyrate:NAD+ oxidoreductase, EC 1.1.1.27
   2-Hydroxybutyrate + NAD+ <-> 2-Oxobutanoate + H+ + NADH  (cytoplasm)
   Genes: (LDHAL6B) or (LDHC) or (UEVLD) or (LDHB and LDHA) or (LDHA) or (LDHAL6A) or (LDHB) or (LDHC)

2. Acetoacetyl-CoA:acetate CoA-transferase, EC 6.2.1.16
   Acetoacetate + ATP + CoA <-> Acetoacetyl-CoA + AMP + Diphosphate  (cytoplasm)
   Genes: AACS

3. methylmalonate-semialdehyde dehydrogenase (malonic semialdehyde), mitochondrial, EC 1.2.1, 1.2.1.18, 1.2.1.27
   CoA + Malonate semialdehyde + NAD+ -> Acetyl-CoA + CO2 + NADH  (mitochondrion)
   Genes: ALDH6A1

Subsystem: Propanoate Metabolism